One subsystem of Leptospira interrogans serovar Copenhageni str. Fiocruz L1-130 (ModelSEED/ProjectNotebooks), a genome-scale metabolic model of Leptospira interrogans serovar Copenhageni: 7 reactions and 4 genes.
The model file names no subsystems; reactions are grouped by the subsystem or pathway that their identifiers have in BiGG, VMH, KEGG or MetaCyc, so a group may be only a fragment of its pathway.

reaction | equation | compartment | EC | gene rule | PMID
5-methyltetrahydrofolate:NADP+ oxidoreductase | NADP + 5-Methyltetrahydrofolate ⇌ H+ + 5-10-Methylenetetrahydrofolate + NADPH | cytosol | 1.5.1.20 | peg_3396 | -
5,10-methylenetetrahydrofolate:NADP+ oxidoreductase | 5-10-Methylenetetrahydrofolate + NADP ⇌ NADPH + 5-10-Methenyltetrahydrofolate | cytosol | 1.5.1.5 | peg_1964 | -
5,10-Methenyltetrahydrofolate 5-hydrolase(decyclizing) | H2O + 5-10-Methenyltetrahydrofolate ⇌ H+ + 10-Formyltetrahydrofolate | cytosol | 3.5.4.9 | peg_1964 | -
5-methyltetrahydrofolate:NAD+ oxidoreductase | NAD + 5-Methyltetrahydrofolate ⇌ H+ + 5-10-Methylenetetrahydrofolate + NADH | cytosol | 1.5.1.20 | peg_3396 | -
5-Formyltetrahydrofolate cyclo-ligase (ADP-forming) | ATP + 5-Formyltetrahydrofolate → 5-10-Methenyltetrahydrofolate + ADP + Phosphate | cytosol | 6.3.3.2 | peg_2386 | -
5,6,7,8-Tetrahydrofolate:NADP+ oxidoreductase | NADP + Tetrahydrofolate ⇌ H+ + NADPH + Dihydrofolate | cytosol | 1.5.1.3 | peg_811 | -
Dihydrofolate:NADP+ oxidoreductase | NADP + Dihydrofolate ⇌ H+ + NADPH + Folate | cytosol | 1.5.1.3 | peg_811 | -

Subsystem: One carbon pool by folate